Path2Models BMID000000142831: Nitrotoluene degradation
Organism: Providencia stuartii (strain MRSN 2154)
3 reactions and 1 gene.
The model assigns no subsystems; reactions are grouped by the KEGG pathway of their KEGG reaction, so a group may be only a fragment of its pathway. Arrows are two-way because the pipeline did not curate directions.

1. R08042, EC 1.-.-.-
   H2O + 2-hydroxylamino-4,6-dinitrotoluene + 2 NAD(+) <=> 2 H(+) + 2 NADH(2-) + 2,4,6-trinitrotoluene  (intracellular)
   Genes: S70_21080

2. R08017, EC 1.-.-.-
   2 H(+) + 2 NADH(2-) + 2,4,6-trinitrotoluene <=> 4-hydroxylamino-2,6-dinitrotoluene + H2O + 2 NAD(+)  (intracellular)
   Genes: S70_21080

3. R08014, EC 1.-.-.-, 1.7.1.-
   2 H(+) + 2,4,6-trinitrotoluene + 2 NADPH <=> 4-hydroxylamino-2,6-dinitrotoluene + H2O + 2 NADP(+)  (intracellular)
   Genes: S70_21080